Glycerophospholipid metabolism in an organism or community that the file does not name (part 2 of 2)
Subsystem of E. coli iJR904 (bioasp/meneco-pp), a genome-scale metabolic model of an organism or community that the file does not name. It holds 203 reactions.
The model file names no subsystems; reactions are grouped by the subsystem or pathway that their identifiers have in BiGG, VMH, KEGG or MetaCyc, so a group may be only a fragment of its pathway.

102. Phospholipase A1 (phosphatidate, n-C16:0) (periplasm), EC 3.1.1.32
   H2O + 1,2-dihexadecanoyl-sn-glycerol 3-phosphate → 2-hexadecanoyl-sn-glycerol 3-phosphate + Hexadecanoate (n-C16:0)  (periplasm)

103. Phospholipase A2 (phosphatidate, n-C16:0) (periplasm), EC 3.1.1.4
   H2O + 1,2-dihexadecanoyl-sn-glycerol 3-phosphate → 1-hexadecanoyl-sn-glycerol 3-phosphate + Hexadecanoate (n-C16:0) + H+  (periplasm)

104. Lysophospholipase L1 (2-acylglycerophosphotidate, n-C16:0) (periplasm), EC 3.1.1.5
   1-hexadecanoyl-sn-glycerol 3-phosphate + H2O → Hexadecanoate (n-C16:0) + Glycerol 3-phosphate + H+  (periplasm)

105. Apolipoprotein N-acyltransferase (phosphatidylglycerol, periplasm)
   Applipoprotein + Phosphatidylglycerol (dihexadecanoyl, n-C16:0) → Lipoprotein + 2-Acyl-sn-glycero-3-phosphoglycerol (n-C16:0)  (periplasm)

106. Phospholipase A1 (phosphatidylglycerol, n-C16:0) (periplasm)
   H2O + Phosphatidylglycerol (dihexadecanoyl, n-C16:0) → Hexadecanoate (n-C16:0) + 2-Acyl-sn-glycero-3-phosphoglycerol (n-C16:0) + H+  (periplasm)

107. Phospholipase A2 (phosphatidylglycerol, n-C16:0) (periplasm)
   H2O + Phosphatidylglycerol (dihexadecanoyl, n-C16:0) → Hexadecanoate (n-C16:0) + 1-Acyl-sn-glycero-3-phosphoglycerol (n-C16:0) + H+  (periplasm)

108. Lysophospholipase L1 (2-acylglycerophosphoglycerol, n-C16:0) (periplasm)
   1-Acyl-sn-glycero-3-phosphoglycerol (n-C16:0) + H2O → Hexadecanoate (n-C16:0) + H+ + Glycerophosphoglycerol  (periplasm)

109. Cardiolipin hydrolase (periplasm, n-C18:1)
   Cardiolipin (tetraoctadec-11-enoyl, n-C18:1) + H2O → Phosphatidylglycerol (dioctadec-11-enoyl, n-C18:1) + 1,2-dioctadec-11-enoyl-sn-glycerol 3-phosphate + H+  (periplasm)

110. Phosphatidate phosphatase (periplasmic, n-C18:1)
   H2O + 1,2-dioctadec-11-enoyl-sn-glycerol 3-phosphate → Phosphate + 1,2-Diacyl-sn-glycerol (dioctadec-11-enoyl, n-C18:1)  (periplasm)

111. Phospholipase A1 (phosphatidate, n-C18:1) (periplasm)
   H2O + 1,2-dioctadec-11-enoyl-sn-glycerol 3-phosphate → Octadecenoate (n-C18:1) + 2-octadec-11-enoyl-sn-glycerol 3-phosphate  (periplasm)

112. Phospholipase A2 (phosphatidate, n-C18:1) (periplasm)
   H2O + 1,2-dioctadec-11-enoyl-sn-glycerol 3-phosphate → Octadecenoate (n-C18:1) + 1-octadec-11-enoyl-sn-glycerol 3-phosphate + H+  (periplasm)

113. Lysophospholipase L1 (2-acylglycerophosphotidate, n-C18:1) (periplasm)
   1-octadec-11-enoyl-sn-glycerol 3-phosphate + H2O → Octadecenoate (n-C18:1) + Glycerol 3-phosphate + H+  (periplasm)

114. Phospholipase A1 (phosphatidylglycerol, n-C18:1) (periplasm)
   H2O + Phosphatidylglycerol (dioctadec-11-enoyl, n-C18:1) → Octadecenoate (n-C18:1) + H+ + 2-Acyl-sn-glycero-3-phosphoglycerol (n-C18:1)  (periplasm)

115. Phospholipase A2 (phosphatidylglycerol, n-C18:1) (periplasm)
   H2O + Phosphatidylglycerol (dioctadec-11-enoyl, n-C18:1) → Octadecenoate (n-C18:1) + H+ + 1-Acyl-sn-glycero-3-phosphoglycerol (n-C18:1)  (periplasm)

116. Lysophospholipase L1 (2-acylglycerophosphoglycerol, n-C18:1) (periplasm)
   1-Acyl-sn-glycero-3-phosphoglycerol (n-C18:1) + H2O → Octadecenoate (n-C18:1) + H+ + Glycerophosphoglycerol  (periplasm)

117. Cardiolipin synthase (periplasmic, n-C18:0)
   2 Phosphatidylglycerol (dioctadecanoyl, n-C18:0) ⇌ Glycerol + Cardiolipin (tetraoctadecanoyl, n-C18:0)  (periplasm)

118. Cardiolipin synthase (periplasmic, n-C12:0)
   2 Phosphatidylglycerol (didodecanoyl, n-C12:0) ⇌ Glycerol + Cardiolipin (tetradodecanoyl, n-C12:0)  (periplasm)

119. Cardiolipin synthase (periplasmic, n-C14:0)
   2 Phosphatidylglycerol (ditetradecanoyl, n-C14:0) ⇌ Glycerol + Cardiolipin (tetratetradecanoyl, n-C14:0)  (periplasm)

120. Cardiolipin hydrolase (periplasm, n-C14:0)
   Cardiolipin (tetratetradecanoyl, n-C14:0) + H2O → Phosphatidylglycerol (ditetradecanoyl, n-C14:0) + 1,2-ditetradecanoyl-sn-glycerol 3-phosphate + H+  (periplasm)

121. Phospholipase A2 (phosphatidate, n-C14:0) (periplasm), EC 3.1.1.4
   H2O + 1,2-ditetradecanoyl-sn-glycerol 3-phosphate → Tetradecanoate (n-C14:0) + 1-tetradecanoyl-sn-glycerol 3-phosphate + H+  (periplasm)

122. Lysophospholipase L1 (2-acylglycerophosphotidate, n-C14:0) (periplasm), EC 3.1.1.5
   1-tetradecanoyl-sn-glycerol 3-phosphate + H2O → Tetradecanoate (n-C14:0) + Glycerol 3-phosphate + H+  (periplasm)

123. Phospholipase A2 (phosphatidylglycerol, n-C14:0) (periplasm)
   H2O + Phosphatidylglycerol (ditetradecanoyl, n-C14:0) → Tetradecanoate (n-C14:0) + H+ + 1-Acyl-sn-glycero-3-phosphoglycerol (n-C14:0)  (periplasm)

124. Lysophospholipase L1 (2-acylglycerophosphoglycerol, n-C14:0) (periplasm)
   1-Acyl-sn-glycero-3-phosphoglycerol (n-C14:0) + H2O → Tetradecanoate (n-C14:0) + H+ + Glycerophosphoglycerol  (periplasm)

125. Cardiolipin synthase (periplasmic, n-C14:1)
   2 Phosphatidylglycerol (ditetradec-7-enoyl, n-C14:1) ⇌ Cardiolipin (tetratetradec-7-enoyl, n-C14:1) + Glycerol  (periplasm)

126. Cardiolipin hydrolase (periplasm, n-C14:1)
   Cardiolipin (tetratetradec-7-enoyl, n-C14:1) + H2O → Phosphatidylglycerol (ditetradec-7-enoyl, n-C14:1) + 1,2-ditetradec-7-enoyl-sn-glycerol 3-phosphate + H+  (periplasm)

127. Phosphatidate phosphatase (periplasmic, n-C14:1)
   H2O + 1,2-ditetradec-7-enoyl-sn-glycerol 3-phosphate → Phosphate + 1,2-Diacyl-sn-glycerol (ditetradec-7-enoyl, n-C14:1)  (periplasm)

128. Phospholipase A1 (phosphatidate, n-C14:1) (periplasm), EC 3.1.1.32
   H2O + 1,2-ditetradec-7-enoyl-sn-glycerol 3-phosphate → 2-tetradec-7-enoyl-sn-glycerol 3-phosphate + Tetradecenoate (n-C14:1)  (periplasm)

129. Phospholipase A2 (phosphatidate, n-C14:1) (periplasm), EC 3.1.1.4
   H2O + 1,2-ditetradec-7-enoyl-sn-glycerol 3-phosphate → Tetradecenoate (n-C14:1) + 1-tetradec-7-enoyl-sn-glycerol 3-phosphate + H+  (periplasm)

130. Lysophospholipase L1 (2-acylglycerophosphotidate, n-C14:1) (periplasm), EC 3.1.1.5
   1-tetradec-7-enoyl-sn-glycerol 3-phosphate + H2O → Glycerol 3-phosphate + Tetradecenoate (n-C14:1) + H+  (periplasm)

131. Phospholipase A1 (phosphatidylglycerol, n-C14:1) (periplasm)
   H2O + Phosphatidylglycerol (ditetradec-7-enoyl, n-C14:1) → 2-Acyl-sn-glycero-3-phosphoglycerol (n-C14:1) + Tetradecenoate (n-C14:1) + H+  (periplasm)

132. Phospholipase A2 (phosphatidylglycerol, n-C14:1) (periplasm)
   H2O + Phosphatidylglycerol (ditetradec-7-enoyl, n-C14:1) → 1-Acyl-sn-glycero-3-phosphoglycerol (n-C14:1) + Tetradecenoate (n-C14:1) + H+  (periplasm)

133. Lysophospholipase L1 (2-acylglycerophosphoglycerol, n-C14:1) (periplasm)
   1-Acyl-sn-glycero-3-phosphoglycerol (n-C14:1) + H2O → Tetradecenoate (n-C14:1) + H+ + Glycerophosphoglycerol  (periplasm)

134. Cardiolipin synthase (periplasmic, n-C16:1)
   2 Phosphatidylglycerol (dihexadec-9-enoyl, n-C16:1) ⇌ Cardiolipin (tetrahexadec-9-enoyl, n-C16:1) + Glycerol  (periplasm)

135. Cardiolipin hydrolase (periplasm, n-C16:1)
   Cardiolipin (tetrahexadec-9-enoyl, n-C16:1) + H2O → Phosphatidylglycerol (dihexadec-9-enoyl, n-C16:1) + 1,2-dihexadec-9-enoyl-sn-glycerol 3-phosphate + H+  (periplasm)

136. Phosphatidate phosphatase (periplasmic, n-C16:1)
   H2O + 1,2-dihexadec-9-enoyl-sn-glycerol 3-phosphate → Phosphate + 1,2-Diacyl-sn-glycerol (dihexadec-9-enoyl, n-C16:1)  (periplasm)

137. Phospholipase A2 (phosphatidate, n-C16:1) (periplasm)
   H2O + 1,2-dihexadec-9-enoyl-sn-glycerol 3-phosphate → 1-hexadec-9-enoyl-sn-glycerol 3-phosphate + Hexadecenoate (n-C16:1) + H+  (periplasm)

138. Phospholipase A1 (phosphatidylglycerol, n-C16:1) (periplasm)
   H2O + Phosphatidylglycerol (dihexadec-9-enoyl, n-C16:1) → 2-Acyl-sn-glycero-3-phosphoglycerol (n-C16:1) + Hexadecenoate (n-C16:1) + H+  (periplasm)

139. Phospholipase A2 (phosphatidylglycerol, n-C16:1) (periplasm)
   H2O + Phosphatidylglycerol (dihexadec-9-enoyl, n-C16:1) → 1-Acyl-sn-glycero-3-phosphoglycerol (n-C16:1) + Hexadecenoate (n-C16:1) + H+  (periplasm)

140. Lysophospholipase L1 (2-acylglycerophosphoglycerol, n-C16:1) (periplasm)
   1-Acyl-sn-glycero-3-phosphoglycerol (n-C16:1) + H2O → Hexadecenoate (n-C16:1) + H+ + Glycerophosphoglycerol  (periplasm)

141. Diacylglycerol kinase (n-C14:0)
   1,2-Diacyl-sn-glycerol (ditetradecanoyl, n-C14:0) + ATP C10H12N5O13P3 → 1,2-ditetradecanoyl-sn-glycerol 3-phosphate + ADP C10H12N5O10P2 + H+  (cytosol)

142. Glycerophosphodiester phosphodiesterase (Glycerophosphocholine), EC 3.1.4.2, 3.1.4.46
   Sn-Glycero-3-phosphocholine + H2O → Glycerol 3-phosphate + Choline C5H14NO + H+  (periplasm)

143. Glycerophosphodiester phosphodiesterase (Glycerophosphoserine), EC 3.1.4.46
   Glycerophosphoserine + H2O → H+ + ser-L + Glycerol 3-phosphate  (cytosol)

144. Glycerophosphodiester phosphodiesterase (Glycerophosphoserine), EC 3.1.4.46
   Glycerophosphoserine + H2O → Glycerol 3-phosphate + ser-L + H+  (periplasm)

145. Glycerophosphodiester phosphodiesterase (Glycerophosphoinositol), EC 3.1.4.44
   Sn-Glycero-3-phospho-1-inositol + H2O → H+ + Myo-Inositol + Glycerol 3-phosphate  (cytosol)

146. Glycerophosphodiester phosphodiesterase (Glycerophosphoinositol), EC 3.1.4.44
   Sn-Glycero-3-phospho-1-inositol + H2O → Glycerol 3-phosphate + Myo-Inositol + H+  (periplasm)

147. Lysophospholipase L1 (2-acylglycerophosphoethanolamine, n-C18:1) (periplasm)
   1-Acyl-sn-glycero-3-phosphoethanolamine (n-C18:1) + H2O → Octadecenoate (n-C18:1) + H+ + Sn-Glycero-3-phosphoethanolamine  (periplasm)

148. Glycerophosphodiester phosphodiesterase (Glycerophosphoethanolamine), EC 3.1.4.2, 3.1.4.46
   Sn-Glycero-3-phosphoethanolamine + H2O → Ethanolamine + Glycerol 3-phosphate + H+  (periplasm)

149. Lysophospholipase L2 (2-acylglycerophosphotidate, n-C12:0), EC 3.1.1.5
   2-dodecanoyl-sn-glycerol 3-phosphate + H2O → Dodecanoate (n-C12:0) + 2 H+ + Glycerol 3-phosphate  (cytosol)

150. Lysophospholipase L2 (2-acylglycerophosphotidate, n-C14:0), EC 3.1.1.5
   2-tetradecanoyl-sn-glycerol 3-phosphate + H2O → 2 H+ + Tetradecanoate (n-C14:0) + Glycerol 3-phosphate  (cytosol)

151. 2-acyl-glycerophospho-ethanolamine acyltransferase (n-C14:0)
   2-Acyl-sn-glycero-3-phosphoethanolamine (n-C14:0) + ATP C10H12N5O13P3 + Tetradecanoate (n-C14:0) → Phosphatidylethanolamine (ditetradecanoyl, n-C14:0) + Diphosphate + AMP C10H12N5O7P  (cytosol)

152. 2-acyl-glycerophospho-glycerol acyltransferase (n-C14:0)
   2-Acyl-sn-glycero-3-phosphoglycerol (n-C14:0) + ATP C10H12N5O13P3 + Tetradecanoate (n-C14:0) → Diphosphate + AMP C10H12N5O7P + Phosphatidylglycerol (ditetradecanoyl, n-C14:0)  (cytosol)

153. Lysophospholipase L2 (2-acylglycerophosphotidate, n-C14:1), EC 3.1.1.5
   2-tetradec-7-enoyl-sn-glycerol 3-phosphate + H2O → 2 H+ + Tetradecenoate (n-C14:1) + Glycerol 3-phosphate  (cytosol)

154. Lysophospholipase L2 (2-acylglycerophosphotidate, n-C16:1)
   2-hexadec-9-enoyl-sn-glycerol 3-phosphate + H2O → 2 H+ + Hexadecenoate (n-C16:1) + Glycerol 3-phosphate  (cytosol)

155. Lysophospholipase L2 (2-acylglycerophosphotidate, n-C18:0), EC 3.1.1.5
   2-octadecanoyl-sn-glycerol 3-phosphate + H2O → 2 H+ + Octadecanoate (n-C18:0) + Glycerol 3-phosphate  (cytosol)

156. Lysophospholipase L2 (2-acylglycerophosphotidate, n-C18:1)
   2-octadec-11-enoyl-sn-glycerol 3-phosphate + H2O → 2 H+ + Octadecenoate (n-C18:1) + Glycerol 3-phosphate  (cytosol)

157. Lysophospholipase L2 (2-acylglycerophosphoethanolamine, n-C12:0)
   2-Acyl-sn-glycero-3-phosphoethanolamine (n-C12:0) + H2O → Sn-Glycero-3-phosphoethanolamine + Dodecanoate (n-C12:0) + H+  (cytosol)

158. Lysophospholipase L2 (2-acylglycerophosphoethanolamine, n-C14:0)
   2-Acyl-sn-glycero-3-phosphoethanolamine (n-C14:0) + H2O → Sn-Glycero-3-phosphoethanolamine + H+ + Tetradecanoate (n-C14:0)  (cytosol)

159. Lysophospholipase L2 (2-acylglycerophosphoethanolamine, n-C14:1)
   2-Acyl-sn-glycero-3-phosphoethanolamine (n-C14:1) + H2O → Sn-Glycero-3-phosphoethanolamine + H+ + Tetradecenoate (n-C14:1)  (cytosol)

160. Lysophospholipase L2 (2-acylglycerophosphoethanolamine, n-C16:0), EC 3.1.1.5
   2-Acyl-sn-glycero-3-phosphoethanolamine (n-C16:0) + H2O → Sn-Glycero-3-phosphoethanolamine + H+ + Hexadecanoate (n-C16:0)  (cytosol)

161. Lysophospholipase L2 (2-acylglycerophosphoethanolamine, n-C16:1)
   2-Acyl-sn-glycero-3-phosphoethanolamine (n-C16:1) + H2O → Sn-Glycero-3-phosphoethanolamine + H+ + Hexadecenoate (n-C16:1)  (cytosol)

162. Lysophospholipase L2 (2-acylglycerophosphoethanolamine, n-C18:0), EC 3.1.1.5
   2-Acyl-sn-glycero-3-phosphoethanolamine (n-C18:0) + H2O → Sn-Glycero-3-phosphoethanolamine + H+ + Octadecanoate (n-C18:0)  (cytosol)

163. Lysophospholipase L2 (2-acylglycerophosphoglycerol, n-C12:0)
   2-Acyl-sn-glycero-3-phosphoglycerol (n-C12:0) + H2O → Dodecanoate (n-C12:0) + H+ + Glycerophosphoglycerol  (cytosol)

164. Lysophospholipase L2 (2-acylglycerophosphoglycerol, n-C14:0)
   2-Acyl-sn-glycero-3-phosphoglycerol (n-C14:0) + H2O → H+ + Glycerophosphoglycerol + Tetradecanoate (n-C14:0)  (cytosol)

165. Lysophospholipase L2 (2-acylglycerophosphoglycerol, n-C14:1)
   2-Acyl-sn-glycero-3-phosphoglycerol (n-C14:1) + H2O → H+ + Glycerophosphoglycerol + Tetradecenoate (n-C14:1)  (cytosol)

166. Lysophospholipase L2 (2-acylglycerophosphoglycerol, n-C16:0)
   2-Acyl-sn-glycero-3-phosphoglycerol (n-C16:0) + H2O → H+ + Glycerophosphoglycerol + Hexadecanoate (n-C16:0)  (cytosol)

167. Lysophospholipase L2 (2-acylglycerophosphoglycerol, n-C18:1)
   2-Acyl-sn-glycero-3-phosphoglycerol (n-C18:1) + H2O → H+ + Glycerophosphoglycerol + Octadecenoate (n-C18:1)  (cytosol)

168. Phosphatidate phosphatase (periplasmic, n-C18:0)
   H2O + 1,2-dioctadecanoyl-sn-glycerol 3-phosphate → Phosphate + 1,2-Diacyl-sn-glycerol (dioctadecanoyl, n-C18:0)  (periplasm)

169. Phosphatidylglycerol phosphate phosphatase (periplasm, n-C14:0), EC 3.1.3.27
   H2O + Phosphatidylglycerophosphate (didodecanoyl, n-C12:0) → Phosphatidylglycerol (didodecanoyl, n-C12:0) + Phosphate  (periplasm)

170. Phospholipase A1 (phosphatidylglycerol, n-C12:0) (periplasm)
   H2O + Phosphatidylglycerol (didodecanoyl, n-C12:0) → Dodecanoate (n-C12:0) + H+ + 2-Acyl-sn-glycero-3-phosphoglycerol (n-C12:0)  (periplasm)

171. Phospholipase A2 (phosphatidylglycerol, n-C12:0) (periplasm)
   H2O + Phosphatidylglycerol (didodecanoyl, n-C12:0) → 1-Acyl-sn-glycero-3-phosphoglycerol (n-C12:0) + Dodecanoate (n-C12:0) + H+  (periplasm)

172. Lysophospholipase L1 (2-acylglycerophosphoglycerol, n-C12:0) (periplasm)
   1-Acyl-sn-glycero-3-phosphoglycerol (n-C12:0) + H2O → Dodecanoate (n-C12:0) + H+ + Glycerophosphoglycerol  (periplasm)

173. Phosphatidylglycerol phosphate phosphatase (periplasm, n-C14:0)
   H2O + Phosphatidylglycerophosphate (ditetradecanoyl, n-C14:0) → Phosphatidylglycerol (ditetradecanoyl, n-C14:0) + Phosphate  (periplasm)

174. Phosphatidylglycerol phosphate phosphatase (periplasm, n-C14:1)
   H2O + Phosphatidylglycerophosphate (ditetradec-7-enoyl, n-C14:1) → Phosphatidylglycerol (ditetradec-7-enoyl, n-C14:1) + Phosphate  (periplasm)

175. Phosphatidylglycerol phosphate phosphatase (periplasm, n-C16:0), EC 3.1.3.27
   H2O + Phosphatidylglycerophosphate (dihexadecanoyl, n-C16:0) → Phosphate + Phosphatidylglycerol (dihexadecanoyl, n-C16:0)  (periplasm)

176. Phosphatidylglycerol phosphate phosphatase (n-C16:1), EC 3.1.3.27
   H2O + Phosphatidylglycerophosphate (dihexadec-9-enoyl, n-C16:1) → Phosphate + Phosphatidylglycerol (dihexadec-9-enoyl, n-C16:1)  (cytosol)

177. Phosphatidylglycerol phosphate phosphatase (periplasm, n-C18:1), EC 3.1.3.27
   H2O + Phosphatidylglycerophosphate (dioctadec-11-enoyl, n-C18:1) → Phosphatidylglycerol (dioctadec-11-enoyl, n-C18:1) + Phosphate  (periplasm)

178. Phospholipase A1 (phosphatidate, n-C18:0) (periplasm), EC 3.1.1.32
   H2O + 1,2-dioctadecanoyl-sn-glycerol 3-phosphate → 2-octadecanoyl-sn-glycerol 3-phosphate + Octadecanoate (n-C18:0)  (periplasm)

179. Phospholipase A1 (phosphatidylethanolamine, n-C12:0) (periplasm)
   H2O + Phosphatidylethanolamine (didodecanoyl, n-C12:0) → Dodecanoate (n-C12:0) + 2-Acyl-sn-glycero-3-phosphoethanolamine (n-C12:0) + H+  (periplasm)

180. Phospholipase A1 (phosphatidylethanolamine, n-C16:0) (periplasm), EC 3.1.1.32
   H2O + Phosphatidylethanolamine (dihexadecanoyl, n-C16:0) → 2-Acyl-sn-glycero-3-phosphoethanolamine (n-C16:0) + Hexadecanoate (n-C16:0) + H+  (periplasm)

181. Phospholipase A1 (phosphatidylethanolamine, n-C18:1) (periplasm)
   H2O + Phosphatidylethanolamine (dioctadec-11-enoyl, n-C18:1) → Octadecenoate (n-C18:1) + 2-Acyl-sn-glycero-3-phosphoethanolamine (n-C18:1) + H+  (periplasm)

182. Phospholipase A1 (phosphatidylglycerol, n-C18:0) (periplasm)
   H2O + Phosphatidylglycerol (dioctadecanoyl, n-C18:0) → 2-Acyl-sn-glycero-3-phosphoglycerol (n-C18:0) + Octadecanoate (n-C18:0) + H+  (periplasm)

183. Phospholipase A2 (phosphatidate, n-C12:0) (periplasm), EC 3.1.1.4
   H2O + 1,2-didodecanoyl-sn-glycerol 3-phosphate → Dodecanoate (n-C12:0) + 1-dodecanoyl-sn-glycerol 3-phosphate + H+  (periplasm)

184. Lysophospholipase L1 (2-acylglycerophosphotidate, n-C12:0) (periplasm), EC 3.1.1.5
   1-dodecanoyl-sn-glycerol 3-phosphate + H2O → Glycerol 3-phosphate + Dodecanoate (n-C12:0) + H+  (periplasm)

185. Phospholipase A2 (phosphatidate, n-C18:0) (periplasm), EC 3.1.1.4
   H2O + 1,2-dioctadecanoyl-sn-glycerol 3-phosphate → 1-octadecanoyl-sn-glycerol 3-phosphate + Octadecanoate (n-C18:0) + H+  (periplasm)

186. Lysophospholipase L1 (2-acylglycerophosphotidate, n-C18:0) (periplasm), EC 3.1.1.5
   1-octadecanoyl-sn-glycerol 3-phosphate + H2O → Glycerol 3-phosphate + Octadecanoate (n-C18:0) + H+  (periplasm)

187. Phospholipase A2 (phosphatidylethanolamine, n-C12:0) (periplasm)
   H2O + Phosphatidylethanolamine (didodecanoyl, n-C12:0) → Dodecanoate (n-C12:0) + 1-Acyl-sn-glycero-3-phosphoethanolamine (n-C12:0) + H+  (periplasm)

188. Lysophospholipase L1 (2-acylglycerophosphoethanolamine, n-C12:0) (periplasm)
   1-Acyl-sn-glycero-3-phosphoethanolamine (n-C12:0) + H2O → Dodecanoate (n-C12:0) + H+ + Sn-Glycero-3-phosphoethanolamine  (periplasm)

189. Phospholipase A2 (phosphatidylethanolamine, n-C14:0) (periplasm)
   H2O + Phosphatidylethanolamine (ditetradecanoyl, n-C14:0) → Tetradecanoate (n-C14:0) + 1-Acyl-sn-glycero-3-phosphoethanolamine (n-C14:0) + H+  (periplasm)

190. Lysophospholipase L1 (2-acylglycerophosphoethanolamine, n-C14:0) (periplasm)
   1-Acyl-sn-glycero-3-phosphoethanolamine (n-C14:0) + H2O → Tetradecanoate (n-C14:0) + H+ + Sn-Glycero-3-phosphoethanolamine  (periplasm)

191. Phospholipase A2 (phosphatidylethanolamine, n-C14:1) (periplasm)
   H2O + Phosphatidylethanolamine (ditetradec-7-enoyl, n-C14:1) → 1-Acyl-sn-glycero-3-phosphoethanolamine (n-C14:1) + Tetradecenoate (n-C14:1) + H+  (periplasm)

192. Lysophospholipase L1 (2-acylglycerophosphoethanolamine, n-C14:1) (periplasm)
   1-Acyl-sn-glycero-3-phosphoethanolamine (n-C14:1) + H2O → Tetradecenoate (n-C14:1) + H+ + Sn-Glycero-3-phosphoethanolamine  (periplasm)

193. Phospholipase A2 (phosphatidylethanolamine, n-C16:0) (periplasm)
   H2O + Phosphatidylethanolamine (dihexadecanoyl, n-C16:0) → Hexadecanoate (n-C16:0) + 1-Acyl-sn-glycero-3-phosphoethanolamine (n-C16:0) + H+  (periplasm)

194. Lysophospholipase L1 (2-acylglycerophosphoethanolamine, n-C16:0) (periplasm)
   1-Acyl-sn-glycero-3-phosphoethanolamine (n-C16:0) + H2O → Hexadecanoate (n-C16:0) + H+ + Sn-Glycero-3-phosphoethanolamine  (periplasm)

195. Phospholipase A2 (phosphatidylethanolamine, n-C16:1) (periplasm)
   H2O + Phosphatidylethanolamine (dihexadec-9enoyl, n-C16:1) → 1-Acyl-sn-glycero-3-phosphoethanolamine (n-C16:1) + Hexadecenoate (n-C16:1) + H+  (periplasm)

196. Phospholipase A2 (phosphatidylethanolamine, n-C18:0) (periplasm)
   H2O + Phosphatidylethanolamine (dioctadecanoyl, n-C18:0) → 1-Acyl-sn-glycero-3-phosphoethanolamine (n-C18:0) + Octadecanoate (n-C18:0) + H+  (periplasm)

197. Lysophospholipase L1 (2-acylglycerophosphoethanolamine, n-C18:0) (periplasm)
   1-Acyl-sn-glycero-3-phosphoethanolamine (n-C18:0) + H2O → Octadecanoate (n-C18:0) + H+ + Sn-Glycero-3-phosphoethanolamine  (periplasm)

198. Phospholipase A2 (phosphatidylglycerol, n-C18:0) (periplasm)
   H2O + Phosphatidylglycerol (dioctadecanoyl, n-C18:0) → 1-Acyl-sn-glycero-3-phosphoglycerol (n-C18:0) + Octadecanoate (n-C18:0) + H+  (periplasm)

199. Lysophospholipase L1 (2-acylglycerophosphoglycerol, n-C18:0) (periplasm)
   1-Acyl-sn-glycero-3-phosphoglycerol (n-C18:0) + H2O → Octadecanoate (n-C18:0) + H+ + Glycerophosphoglycerol  (periplasm)

200. Phosphatidylserine decarboxylase (n-C12:0), EC 4.1.1.65
   H+ + Phosphatidylserine (didodecanoyl, n-C12:0) → CO2 + Phosphatidylethanolamine (didodecanoyl, n-C12:0)  (cytosol)

201. Phosphatidylserine decarboxylase (n-C16:0), EC 4.1.1.65
   H+ + Phosphatidylserine (dihexadecanoyl, n-C16:0) → CO2 + Phosphatidylethanolamine (dihexadecanoyl, n-C16:0)  (cytosol)

202. Phosphatidylserine decarboxylase (n-C16:1), EC 4.1.1.65
   H+ + Phosphatidylserine (dihexadec-9-enoyl, n-C16:1) → CO2 + Phosphatidylethanolamine (dihexadec-9enoyl, n-C16:1)  (cytosol)

203. Phosphatidylserine decarboxylase (n-C18:0), EC 4.1.1.65
   H+ + Phosphatidylserine (dioctadecanoyl, n-C18:0) → CO2 + Phosphatidylethanolamine (dioctadecanoyl, n-C18:0)  (cytosol)